One subsystem of 1496.2546.PATRIC.KEGGprot.bhi (csbl/cdifficile_diet_interactions), a genome-scale metabolic model of an organism or community that the file does not name: 13 reactions and 13 genes.
The model file names no subsystems; reactions are grouped by the subsystem or pathway that their identifiers have in BiGG, VMH, KEGG or MetaCyc, so a group may be only a fragment of its pathway.
The model names genes by KEGG entries, such as cdc:CD196_3346. These are probably homologs, not this organism's own genes.

1. ATP:pantothenate 4'-phosphotransferase, EC 2.7.1.33, 2.7.1.34
   Pantetheine + ATP <=> Phosphopantetheine + ADP + H+  (cytosol)
   Genes: cdc:CD196_3346

2. Pantetheine-Phosphate Adenylyltransferase, EC 2.7.7.3
   ATP + Phosphopantetheine => PPi + Dephospho-CoA  (cytosol)
   Genes: cdf:CD630_25580

3. Dephospho-Coa Kinase, EC 2.7.1.24
   ATP + Dephospho-CoA => ADP + CoA + H+  (cytosol)
   Genes: cdc:CD196_0987 or acry:AC20117_18105

4. ATP:pantothenate 4'-phosphotransferase, EC 2.7.1.33
   PAN + ATP <=> 4-phosphopantothenate + ADP + H+  (cytosol)
   Genes: cdc:CD196_3346

5. (R)-4'-Phosphopantothenate:L-Cysteine Ligase, EC 6.3.2.5
   4-phosphopantothenate + CTP + L-Cysteine => PPi + CMP + 2 H+ + (R)-4'-Phosphopantothenoyl-L-cysteine  (cytosol)
   Genes: cdc:CD196_2426 or gac:GACE_1883

6. ATP:pantothenate 4'-phosphotransferase, EC 2.7.1.33
   N-Pantothenoylcysteine + ATP <=> (R)-4'-Phosphopantothenoyl-L-cysteine + ADP + H+  (cytosol)
   Genes: cdc:CD196_3346

7. N-[(R)-4'-Phosphopantothenoyl]-L-cysteine carboxy-lyase, EC 4.1.1.36
   (R)-4'-Phosphopantothenoyl-L-cysteine + H+ => CO2 + Phosphopantetheine  (cytosol)
   Genes: cdc:CD196_2426 or gac:GACE_1883

8. Acetolactate Synthase, EC 2.2.1.6
   2 Pyruvate + H+ => CO2 + ALCTT  (cytosol)
   Genes: cdc:CD196_1437

9. 2,3-Dihydroxy-3-Methylbutanoate:Nadp+ Oxidoreductase (Isomerizing), EC 1.1.1.86
   ALCTT + NADPH + H+ <=> 2,3-Dihydroxy-isovalerate + NADP  (cytosol)
   Genes: cdc:CD196_1436

10. 2,3-Dihydroxy-3-methylbutanoate hydro-lyase, EC 4.2.1.9
   2,3-Dihydroxy-isovalerate => H2O + 3-Methyl-2-oxobutanoate  (cytosol)
   Genes: cdc:CD196_1884

11. 3-CH3-2-OXOBUTANOATE-OH-CH3-XFER-RXN, EC 2.1.2.11
   3-Methyl-2-oxobutanoate + H2O + 5-10-Methylenetetrahydrofolate <=> 2-Dehydropantoate + Tetrahydrofolate  (cytosol)
   Genes: cdc:CD196_1385

12. (R)-Pantoate:NADP+ 2-oxidoreductase, EC 1.1.1.169
   NADP + Pantoate <=> NADPH + H+ + 2-Dehydropantoate  (cytosol)
   Genes: cdc:CD196_0201

13. CoA:apo-[acyl-carrier-protein] pantetheinephosphotransferase, EC 2.7.8.-, 2.7.8.7
   apo-ACP + CoA <=> Adenosine 3-5-bisphosphate + ACP  (cytosol)
   Genes: ahg:AHOG_18560 or cdc:CD196_3256

Genes: cdc:CD196_3346, cdc:CD196_1436, cdc:CD196_0987, acry:AC20117_18105, cdc:CD196_2426, gac:GACE_1883, cdc:CD196_1437, cdf:CD630_25580, cdc:CD196_1385, cdc:CD196_0201, ahg:AHOG_18560, cdc:CD196_3256, cdc:CD196_1884

Subsystem: Pantothenate and CoA biosynthesis